AGORA2 Escherichia coli P0299438 5: Terpenoid backbone biosynthesis
Organism: Escherichia coli P0299438 5
16 reactions and 9 genes.

reaction | equation | compartment | EC | gene rule | PMID
DXPS: 1-deoxy-D-xylulose 5-phosphate synthase | Glyceraldehyde 3-phosphate + H+ + Pyruvate => CO2 + 1-deoxy-D-xylulose 5-phosphate | cytosol | 4.1.3.37 | 1116040.3.438.peg | -
DXPRIr: 1-deoxy-D-xylulose reductoisomerase, reversible | 1-deoxy-D-xylulose 5-phosphate + H+ + NADPH <=> 2-C-methyl-D-erythritol 4-phosphate + NADP+ | cytosol | 1.1.1.267 | ECP02994385_RS00860 | -
MEPCT: 2-C-methyl-D-erythritol 4-phosphate cytidylyltransferase | 2-C-methyl-D-erythritol 4-phosphate + CTP + H+ => 4-(cytidine 5-diphospho)-2-C-methyl-D-erythritol + Diphosphate | cytosol | 2.7.7.60 | ECP02994385_RS15090 | -
CDPMEK: 4-(cytidine 5-diphospho)-2-C-methyl-D-erythritol kinase | 4-(cytidine 5-diphospho)-2-C-methyl-D-erythritol + ATP => 2-phospho-4-(cytidine 5-diphospho)-2-C-methyl-D-erythritol + ADP + H+ | cytosol | 2.7.1.148 | ECP02994385_RS06925 | -
MECDPS: 2-C-methyl-D-erythritol 2,4-cyclodiphosphate synthase | 2-phospho-4-(cytidine 5-diphospho)-2-C-methyl-D-erythritol => 2-C-methyl-D-erythritol 2,4-cyclodiphosphate + CMP | cytosol | 4.6.1.12 | ECP02994385_RS15085 | -
MECDPDH2: 2C-methyl-D-erythritol 2,4 cyclodiphosphate dehydratase | 2-C-methyl-D-erythritol 2,4-cyclodiphosphate + NADH => 1-hydroxy-2-methyl-2-(E)-butenyl 4-diphosphate + H2O + NAD+ | cytosol | 1.17.7.1 | ECP02994385_RS13990 | -
DMPPS: 1-hydroxy-2-methyl-2-(E)-butenyl 4-diphosphate reductase (dmpp) | 1-hydroxy-2-methyl-2-(E)-butenyl 4-diphosphate + H+ + NADH => Dimethylallyl diphosphate + H2O + NAD+ | cytosol | 1.17.1.2 | ECP02994385_RS00115 | -
DMPPS2r: 4-hydroxy-3-methylbut-2-enyl diphosphate reductase (NADP), reversible | 1-hydroxy-2-methyl-2-(E)-butenyl 4-diphosphate + H+ + NADPH <=> Dimethylallyl diphosphate + H2O + NADP+ | cytosol | 1.17.1.2 | ECP02994385_RS00115 | -
IPDPS: 1-hydroxy-2-methyl-2-(E)-butenyl 4-diphosphate reductase (ipdp) | 1-hydroxy-2-methyl-2-(E)-butenyl 4-diphosphate + H+ + NADH => H2O + Isopentenyl diphosphate + NAD+ | cytosol | 1.17.1.2 | ECP02994385_RS00115 | -
GGTT: geranylgeranyltranstransferase | 2-trans,6-trans,10-trans-geranylgeranyl diphosphate(3-) + Isopentenyl diphosphate => all-trans-Pentaprenyl diphosphate + Diphosphate | cytosol | 2.5.1.81 | ECP02994385_RS18160 | -
PPTT: trans-pentaprenyltranstransferase | Isopentenyl diphosphate + all-trans-Pentaprenyl diphosphate => all-trans-Hexaprenyl diphosphate + Diphosphate | cytosol | 2.5.1.90 | ECP02994385_RS18160 | -
HEXTT: trans-hexaprenyltranstransferase | all-trans-Hexaprenyl diphosphate + Isopentenyl diphosphate => all-trans-Heptaprenyl diphosphate + Diphosphate | cytosol | 2.5.1.30 | ECP02994385_RS18160 | -
HETT: all-trans-Heptaprenyltransferase | all-trans-Heptaprenyl diphosphate + Isopentenyl diphosphate => all-trans-Octaprenyl diphosphate + Diphosphate | cytosol | 2.5.1.90 | ECP02994385_RS18160 | -
PREN: prenyl transferase | Farnesyl diphosphate + 4 Isopentenyl diphosphate => all-trans-Heptaprenyl diphosphate + 4 Diphosphate | cytosol | 2.5.1.30 | - | -
IPDPS2: isopentenyl-diphosphateNAD(P)+ oxidoreductase | 1-hydroxy-2-methyl-2-(E)-butenyl 4-diphosphate + H+ + NADPH => H2O + Isopentenyl diphosphate + NADP+ | cytosol | 1.17.1.2 | ECP02994385_RS00115 | -
SDPNPT: solanesyl-diphosphate:4-hydroxybenzoate nonaprenyltransferase | 4-hydroxybenzoate + all-trans-Nonaprenyl diphosphate; solanesyl diphosphate <=> Nonaprenyl-4-hydroxybenzoate + Diphosphate | cytosol | - | ECP02994385_RS22990 | -

Genes: ECP02994385_RS06925, ECP02994385_RS00115, ECP02994385_RS00860, 1116040.3.438.peg, ECP02994385_RS18160, ECP02994385_RS13990, ECP02994385_RS15085, ECP02994385_RS15090, ECP02994385_RS22990